# Carbon fixation in photosynthetic organisms - Streptococcus pneumoniae SPN994038 (serotype 3)
KEGG pathway spnm00710
Organism: Streptococcus pneumoniae SPN994038 (serotype 3) (Prokaryotes > Bacteria > Bacilli > Streptococcus)
Derived from the reference map by orthology, which does not show that the pathway is active here.
Class: Metabolism > Energy metabolism

Reductive pentose phosphate cycle (Calvin cycle) (module M00165, partly present):
1) CO2 + D-Ribulose 1,5-bisphosphate => 3-Phospho-D-glycerate. Reaction R00024. No gene is listed for this step.
2) 3-Phospho-D-glycerate => 3-Phospho-D-glyceroyl phosphate. ATP + 3-Phospho-D-glycerate <=> ADP + 3-Phospho-D-glyceroyl phosphate (R01512, EC 2.7.2.3). Catalysed by phosphoglycerate kinase: pgk (SPN994038_04540).
3) 3-Phospho-D-glyceroyl phosphate => D-Glyceraldehyde 3-phosphate. D-Glyceraldehyde 3-phosphate + Orthophosphate + NAD+ <=> 3-Phospho-D-glyceroyl phosphate + NADH + H+ (R01061, EC 1.2.1.12). Catalysed by glyceraldehyde 3-phosphate dehydrogenase (phosphorylating): plr (SPN994038_17640).
4) D-Glyceraldehyde 3-phosphate <=> Glycerone phosphate (R01015, EC 5.3.1.1). Catalysed by triosephosphate isomerase (TIM): tpi (SPN994038_13710).
5) D-Glyceraldehyde 3-phosphate + Glycerone phosphate => D-Fructose 1,6-bisphosphate. D-Fructose 1,6-bisphosphate <=> Glycerone phosphate + D-Glyceraldehyde 3-phosphate (R01068, EC 4.1.2.13). Catalysed by fructose-bisphosphate aldolase, class II: fba (SPN994038_05430).
6) D-Fructose 1,6-bisphosphate => D-Fructose 6-phosphate. Reaction R00762. No gene is listed for this step.
7) D-Fructose 6-phosphate + D-Glyceraldehyde 3-phosphate <=> D-Erythrose 4-phosphate + D-Xylulose 5-phosphate (R01067, EC 2.2.1.1). Catalysed by transketolase: SPN994038_09460, SPN994038_09470, SPN994038_14050, tkt (SPN994038_17800), SPN994038_18720, SPN994038_18730.
8) D-Erythrose 4-phosphate + Glycerone phosphate => Sedoheptulose 1,7-bisphosphate. Sedoheptulose 1,7-bisphosphate <=> Glycerone phosphate + D-Erythrose 4-phosphate (R01829, EC 4.1.2.13). Catalysed by fructose-bisphosphate aldolase, class II: fba.
9) From the product of step 7: D-Erythrose 4-phosphate + D-Fructose 6-phosphate => Sedoheptulose 7-phosphate + D-Glyceraldehyde 3-phosphate. Reaction R08575. No gene is listed for this step.
10) From the product of step 8: Sedoheptulose 1,7-bisphosphate => Sedoheptulose 7-phosphate. Reaction R01845. No gene is listed for this step.
11) Sedoheptulose 7-phosphate + D-Glyceraldehyde 3-phosphate <=> D-Ribose 5-phosphate + D-Xylulose 5-phosphate (R01641, EC 2.2.1.1). Catalysed by transketolase: SPN994038_09460, SPN994038_09470, SPN994038_14050, tkt, SPN994038_18720, SPN994038_18730.
12) D-Ribose 5-phosphate <=> D-Ribulose 5-phosphate (R01056, EC 5.3.1.6). Catalysed by ribose 5-phosphate isomerase A: rpiA (SPN994038_07320).
13) From the product of step 11: D-Xylulose 5-phosphate => D-Ribulose 5-phosphate. D-Ribulose 5-phosphate <=> D-Xylulose 5-phosphate (R01529, EC 5.1.3.1). Catalysed by ribulose-phosphate 3-epimerase: rpe (SPN994038_17340).
14) D-Ribulose 5-phosphate => D-Ribulose 1,5-bisphosphate. Reaction R01523. No gene is listed for this step.

Further reactions:
  Phosphoenolpyruvate => Oxaloacetate. Orthophosphate + Oxaloacetate <=> H2O + Phosphoenolpyruvate + CO2 (R00345, EC 4.1.1.31). Catalysed by phosphoenolpyruvate carboxylase: ppc (SPN994038_09680).
